# Cardiolipin Biosynthesis CL(18:4(6Z,9Z,12Z,15Z)/16:0/16:0/20:5(5Z,8Z,11Z,14Z,17Z)) (SMP0659604)

Organism: Rattus norvegicus
Category: Metabolite Pathway / Metabolic
Propagated by homology from SMP021907

## Description
Cardiolipin (CL) is an important component of the inner mitochondrial membrane where it constitutes about 20% of the total lipid composition. It is essential for the optimal function of numerous enzymes that are involved in mitochondrial energy metabolism (Wikipedia). Cardiolipin biosynthesis occurs mainly in the mitochondria, but there also exists an alternative synthesis route for CDP-diacylglycerol that takes place in the endoplasmic reticulum. This second route may supplement this pathway. All membrane-localized enzymes are coloured dark green in the image. First, dihydroxyacetone phosphate (or glycerone phosphate) from glycolysis is used by the cytosolic enzyme glycerol-3-phosphate dehydrogenase [NAD(+)] to synthesize sn-glycerol 3-phosphate. Second, the mitochondrial outer membrane enzyme glycerol-3-phosphate acyltransferase esterifies an acyl-group to the sn-1 position of sn-glycerol 3-phosphate to form 1-acyl-sn-glycerol 3-phosphate (lysophosphatidic acid or LPA). Third, the enzyme 1-acyl-sn-glycerol-3-phosphate acyltransferase converts LPA into phosphatidic acid (PA or 1,2-diacyl-sn-glycerol 3-phosphate) by esterifying an acyl-group to the sn-2 position of the glycerol backbone. PA is then transferred to the inner mitochondrial membrane to continue cardiolipin synthesis. Fourth, magnesium-dependent phosphatidate cytidylyltransferase catalyzes the conversion of PA into CDP-diacylglycerol. Fifth, CDP-diacylglycerol--glycerol-3-phosphate 3-phosphatidyltransferase synthesizes phosphatidylglycerophosphate (PGP). Sixth, phosphatidylglycerophosphatase and protein-tyrosine phosphatase dephosphorylates PGP to form phosphatidylglycerol (PG). Last, cardiolipin synthase catalyzes the synthesis of cardiolipin by transferring a phosphatidyl group from a second CDP-diacylglycerol to PG. It requires a divalent metal cation cofactor.

## References
PMID 15057822, PMID 22673903, PMID 15489334, PMID 15632090